One subsystem of Phenylobacterium-zucineum (paromita98/RECONSTRUCTION-OF-GENOME-SCALE-METABOLIC-MODEL), a genome-scale metabolic model of Phenylobacterium zucineum: 3 reactions.

- H2O + DNTP ⇌ H+ + PNP + DETP in the cytosol. rxn03721 (EC 3.1.8.1), no gene assigned.
- H2O + Paraoxon ⇌ H+ + PNP + Diethylphosphoric acid in the cytosol. rxn03837 (EC 3.1.8.1), no gene assigned.
- H2O + Aryl dialkyl phosphate ⇌ H+ + Phenol + Dialkyl phosphate in the cytosol. rxn11584 (EC 3.1.8.1), no gene assigned.

Subsystem: paraoxon degradation